Path2Models BMID000000141680: Nitrotoluene degradation
Organism: Magnetospirillum magneticum (strain AMB-1 / ATCC 700264)
5 reactions and 13 genes.
The model assigns no subsystems; reactions are grouped by the KEGG pathway of their KEGG reaction, so a group may be only a fragment of its pathway. Arrows are two-way because the pipeline did not curate directions.

reaction | equation | compartment | EC | gene rule | PMID
MNXR17779_i: R08035 | 2,4,6-triaminotoluene <=> 2,4-Diamino-6-hydroxylaminotoluene | intracellular | 1.8.99.3 | amb3367 or amb3368 | -
MNXR17778_i: R08034 | 2,4-Diamino-6-nitrotoluene <=> 2,4-Diamino-6-hydroxylaminotoluene | intracellular | 1.12.7.2, 1.12.99.6, 1.2.7.1, 1.2.7.4, 1.2.99.2, 2.1.1.245 | amb1676 or amb1677 or amb1678 or amb1680 or amb2881 or amb2882 or amb3707 or amb1647 or amb1650 | -
MNXR17785_i: R08042 | H2O + 2-hydroxylamino-4,6-dinitrotoluene + 2 NAD(+) <=> 2 H(+) + 2 NADH(2-) + 2,4,6-trinitrotoluene | intracellular | 1.-.-.- | amb3173 or amb3305 | -
MNXR17762_i: R08017 | 2 H(+) + 2 NADH(2-) + 2,4,6-trinitrotoluene <=> 4-hydroxylamino-2,6-dinitrotoluene + H2O + 2 NAD(+) | intracellular | 1.-.-.- | amb3173 or amb3305 | -
MNXR8970_i: R08014 | 2 H(+) + 2,4,6-trinitrotoluene + 2 NADPH <=> 4-hydroxylamino-2,6-dinitrotoluene + H2O + 2 NADP(+) | intracellular | 1.-.-.-, 1.7.1.- | amb3173 or amb3305 | -